# Metabolic pathways - Acinetobacter gyllenbergii (part 5 of 8)
KEGG pathway agyl01100
Organism: Acinetobacter gyllenbergii (Prokaryotes > Bacteria > other Gammaproteobacteria > Acinetobacter)
Genes are placed on KEGG's reference pathway by orthology. The organism may not use every step.

## Pyridoxal phosphate biosynthesis, erythrose-4P => pyridoxal-P (module M00124, partly present)
Step 6: 3-Amino-2-oxopropyl phosphate <=> Pyridoxine phosphate. 3-Amino-2-oxopropyl phosphate + 1-Deoxy-D-xylulose 5-phosphate <=> Pyridoxine phosphate + Orthophosphate + 2 H2O (R05838, EC 2.6.99.2). Catalysed by pyridoxine 5-phosphate synthase: pdxJ (FPL18_00535).
Step 7: Pyridoxine phosphate <=> Pyridoxal phosphate. Pyridoxine phosphate + Oxygen <=> Hydrogen peroxide + Pyridoxal phosphate (R00278, EC 1.4.3.5). Catalysed by pyridoxamine 5'-phosphate oxidase: pdxH (FPL18_07860).

## Xylene degradation, xylene => methylbenzoate (module M00537, partly present)
Step 1: p-Xylene <=> 4-Methylbenzyl alcohol. Reaction R05288. No gene is listed for this step.
Step 2: 4-Methylbenzyl alcohol <=> p-Tolualdehyde. 4-Methylbenzyl alcohol + NAD+ <=> p-Tolualdehyde + NADH + H+ (R05282, EC 1.1.1.90). Catalysed by aryl-alcohol dehydrogenase: FPL18_15815.
Step 3: p-Tolualdehyde <=> Toluate. p-Tolualdehyde + NADP+ + H2O <=> Toluate + NADPH + H+ (R05289, EC 1.2.1.28). Catalysed by benzaldehyde dehydrogenase (NAD): FPL18_15810.
Step 4: New starting compound: o-Xylene <=> 2-Methylbenzyl alcohol. Reaction R05442. No gene is listed for this step.
Step 5: 2-Methylbenzyl alcohol <=> 2-Methylbenzaldehyde. 2-Methylbenzyl alcohol + NAD+ <=> 2-Methylbenzaldehyde + NADH + H+ (R05348, EC 1.1.1.90). Catalysed by aryl-alcohol dehydrogenase: FPL18_15815.
Step 6: 2-Methylbenzaldehyde <=> o-Toluate. 2-Methylbenzaldehyde + NADP+ + H2O <=> o-Toluate + NADPH + H+ (R05663, EC 1.2.1.28). Catalysed by benzaldehyde dehydrogenase (NAD): FPL18_15810.
Step 7: New starting compound: m-Xylene <=> 3-Methylbenzyl alcohol. Reaction R05443. No gene is listed for this step.
Step 8: 3-Methylbenzyl alcohol <=> 3-Methylbenzaldehyde. 3-Methylbenzyl alcohol + NAD+ <=> 3-Methylbenzaldehyde + NADH + H+ (R05347, EC 1.1.1.90). Catalysed by aryl-alcohol dehydrogenase: FPL18_15815.
Step 9: 3-Methylbenzaldehyde <=> m-Methylbenzoate. 3-Methylbenzaldehyde + NADP+ + H2O <=> m-Methylbenzoate + NADPH + H+ (R05664, EC 1.2.1.28). Catalysed by benzaldehyde dehydrogenase (NAD): FPL18_15810.

## Thiamine biosynthesis, prokaryotes, AIR (+ DXP/glycine) => TMP/TPP (module M00895, partly present)
Step 1: Sulfur-carrier protein <=> Adenylyl-[sulfur-carrier protein]. Reaction R07459. No gene is listed for this step.
Step 2: Adenylyl-[sulfur-carrier protein] <=> Thiocarboxy-[sulfur-carrier protein]. Reaction R07461. No gene is listed for this step.
Step 3: New starting compound: Glycine <=> Iminoglycine. Glycine + Oxygen <=> Iminoglycine + Hydrogen peroxide (R07463, EC 1.4.3.19). Catalysed by glycine oxidase: thiO (FPL18_02110).
Step 4: 1-Deoxy-D-xylulose 5-phosphate + Iminoglycine + Thiocarboxy-[sulfur-carrier protein] <=> 2-[(2R,5Z)-2-Carboxy-4-methylthiazol-5(2H)-ylidene]ethyl phosphate. 1-Deoxy-D-xylulose 5-phosphate + Iminoglycine + Thiocarboxy-[sulfur-carrier protein] <=> 2-[(2R,5Z)-2-Carboxy-4-methylthiazol-5(2H)-ylidene]ethyl phosphate + Sulfur-carrier protein + 2 H2O (R10247, EC 2.8.1.10). Catalysed by thiazole synthase: FPL18_17930.
Step 5: 2-[(2R,5Z)-2-Carboxy-4-methylthiazol-5(2H)-ylidene]ethyl phosphate <=> 2-(2-Carboxy-4-methylthiazol-5-yl)ethyl phosphate. Reaction R09977. No gene is listed for this step.
Step 6: New starting compound: Aminoimidazole ribotide <=> 4-Amino-2-methyl-5-(phosphooxymethyl)pyrimidine. Aminoimidazole ribotide + S-Adenosyl-L-methionine <=> 4-Amino-2-methyl-5-(phosphooxymethyl)pyrimidine + 5'-Deoxyadenosine + L-Methionine + Formate + CO (R03472, EC 4.1.99.17). Catalysed by phosphomethylpyrimidine synthase: thiC (FPL18_05485).
Step 7: 4-Amino-2-methyl-5-(phosphooxymethyl)pyrimidine <=> 4-Amino-5-hydroxymethyl-2-methylpyrimidine diphosphate. Reaction R04509 (FPL18_02520), as in step 3 of module M00899.
Step 8: 4-Amino-5-hydroxymethyl-2-methylpyrimidine diphosphate + 2-(2-Carboxy-4-methylthiazol-5-yl)ethyl phosphate <=> Thiamin monophosphate. 4-Amino-5-hydroxymethyl-2-methylpyrimidine diphosphate + 2-(2-Carboxy-4-methylthiazol-5-yl)ethyl phosphate <=> Thiamin monophosphate + Diphosphate + CO2 (R10712, EC 2.5.1.3). Catalysed by thiamine-phosphate pyrophosphorylase: FPL18_12105.
Step 9: Thiamin monophosphate <=> Thiamin diphosphate. ATP + Thiamin monophosphate <=> ADP + Thiamin diphosphate (R00617, EC 2.7.4.16). Catalysed by thiamine-monophosphate kinase: thiL (FPL18_07400).

## Purine degradation, xanthine => urea (module M00546, partly present)
Step 1: Xanthine <=> Urate. Reaction R02103 or R02107. No gene is listed for this step.
Step 2: Urate <=> 5-Hydroxyisourate. Urate + NADH + H+ + Oxygen <=> 5-Hydroxyisourate + NAD+ + H2O (R09514, EC 1.14.13.113). Catalysed by FAD-dependent urate hydroxylase: hpxO (FPL18_19060).
Step 3: 5-Hydroxyisourate <=> 5-Hydroxy-2-oxo-4-ureido-2,5-dihydro-1H-imidazole-5-carboxylate. 5-Hydroxyisourate + H2O <=> 5-Hydroxy-2-oxo-4-ureido-2,5-dihydro-1H-imidazole-5-carboxylate (R06601, EC 3.5.2.17). Catalysed by 5-hydroxyisourate hydrolase: uraH (FPL18_12015), uraH (FPL18_19080).
Step 4: 5-Hydroxy-2-oxo-4-ureido-2,5-dihydro-1H-imidazole-5-carboxylate <=> (S)-Allantoin. 5-Hydroxy-2-oxo-4-ureido-2,5-dihydro-1H-imidazole-5-carboxylate <=> (S)-Allantoin + CO2 (R06604, EC 4.1.1.97). Catalysed by 2-oxo-4-hydroxy-4-carboxy-5-ureidoimidazoline decarboxylase: uraD (FPL18_19085).
Step 5: (S)-Allantoin <=> Allantoate. (S)-Allantoin + H2O <=> Allantoate (R02425, EC 3.5.2.5). Catalysed by allantoinase: puuE (FPL18_18985).
Step 6: Allantoate <=> Urea. Allantoate + H2O <=> (S)-Ureidoglycolate + Urea (R02422, EC 3.5.3.4). Catalysed by allantoicase: alc (FPL18_19050).

## Tyrosine degradation, tyrosine => homogentisate (module M00044, partly present)
Step 1: L-Tyrosine <=> 3-(4-Hydroxyphenyl)pyruvate. L-Tyrosine + 2-Oxoglutarate <=> 3-(4-Hydroxyphenyl)pyruvate + L-Glutamate (R00734, EC 2.6.1.1, 2.6.1.57, 2.6.1.9). Catalysed by aspartate aminotransferase: FPL18_12740; histidinol-phosphate aminotransferase: FPL18_03460; aromatic-amino-acid transaminase: FPL18_06525.
Step 2: 3-(4-Hydroxyphenyl)pyruvate <=> Homogentisate. 3-(4-Hydroxyphenyl)pyruvate + Oxygen <=> Homogentisate + CO2 (R02521, EC 1.13.11.27). Catalysed by 4-hydroxyphenylpyruvate dioxygenase: hppD (FPL18_15185).
Step 3: Homogentisate <=> 4-Maleylacetoacetate. Reaction R02519. No gene is listed for this step.
Step 4: 4-Maleylacetoacetate <=> 4-Fumarylacetoacetate (R03181, EC 5.2.1.2). Catalysed by maleylacetoacetate isomerase: maiA (FPL18_15200).
Step 5: 4-Fumarylacetoacetate <=> Acetoacetate + Fumarate. Acetoacetate + Fumarate <=> 4-Fumarylacetoacetate + H2O (R01364, EC 3.7.1.2). Catalysed by fumarylacetoacetase: fahA (FPL18_15205).

## Adenine ribonucleotide degradation, AMP => Urate (module M00958, partly present)
Step 1: AMP <=> IMP. Reaction R00181. No gene is listed for this step.
Step 2: IMP <=> Inosine. IMP + H2O <=> Inosine + Orthophosphate (R01126, EC 3.1.3.5, 3.1.3.-). Catalysed by 5'-nucleotidase: FPL18_10355; 5'/3'-nucleotidase: surE (FPL18_13470); GMP/IMP 5'-nucleotidase: FPL18_14220.
Step 3: From the substrate of step 1: AMP <=> Adenosine. AMP + H2O <=> Adenosine + Orthophosphate (R00183, EC 3.1.3.5). Catalysed by 5'-nucleotidase: FPL18_10355; 5'/3'-nucleotidase: surE.
Step 4: Adenosine <=> Inosine. Adenosine + H2O <=> Inosine + Ammonia (R01560, EC 3.5.4.4). Catalysed by purine-nucleoside/S-methyl-5'-thioadenosine phosphorylase / adenosine deaminase: pgeF (FPL18_02415).
Step 5: Inosine <=> Hypoxanthine. Inosine + Orthophosphate <=> Hypoxanthine + alpha-D-Ribose 1-phosphate (R01863, EC 2.4.2.1). Catalysed by purine-nucleoside/S-methyl-5'-thioadenosine phosphorylase / adenosine deaminase: pgeF; purine/pyrimidine-nucleoside phosphorylase: FPL18_05160.
Step 6: Hypoxanthine <=> Xanthine. Reaction R01768 or R01769. No gene is listed for this step.
Step 7: Xanthine <=> Urate. Reaction R02103 or R02107. No gene is listed for this step.

## GABA (gamma-Aminobutyrate) shunt (module M00027, partly present)
Step 1: L-Glutamate <=> 4-Aminobutanoate. Reaction R00261. No gene is listed for this step.
Step 2: 4-Aminobutanoate <=> Succinate semialdehyde. 4-Aminobutanoate + 2-Oxoglutarate <=> Succinate semialdehyde + L-Glutamate (R01648, EC 2.6.1.19). Catalysed by 4-aminobutyrate aminotransferase: FPL18_13825.
Step 3: Succinate semialdehyde <=> Succinate. Succinate semialdehyde + NAD+ + H2O <=> Succinate + NADH + H+ (R00713, EC 1.2.1.16). Catalysed by succinate-semialdehyde dehydrogenase / glutarate-semialdehyde dehydrogenase: FPL18_13830, FPL18_19175. Alternatively: Succinate semialdehyde + NADP+ + H2O <=> Succinate + NADPH + H+ (R00714, EC 1.2.1.16, 1.2.1.79). Catalysed by succinate-semialdehyde dehydrogenase / glutarate-semialdehyde dehydrogenase: FPL18_13830, FPL18_19175.

## Methionine degradation (module M00035, partly present)
Step 1: L-Methionine <=> S-Adenosyl-L-methionine. Orthophosphate + Diphosphate + S-Adenosyl-L-methionine <=> ATP + L-Methionine + H2O (R00177, EC 2.5.1.6). Catalysed by S-adenosylmethionine synthetase: FPL18_14770.
Step 2: S-Adenosyl-L-methionine <=> S-Adenosyl-L-homocysteine. S-Adenosyl-L-methionine + DNA cytosine <=> S-Adenosyl-L-homocysteine + 5-Methylcytosine in DNA (R04858, EC 2.1.1.37). Catalysed by DNA (cytosine-5)-methyltransferase 1: FPL18_03875, FPL18_07865.
Step 3: S-Adenosyl-L-homocysteine <=> L-Homocysteine. S-Adenosyl-L-homocysteine + H2O <=> Adenosine + L-Homocysteine (R00192, EC 3.13.2.1). Catalysed by adenosylhomocysteinase: FPL18_00485.
Step 4: L-Serine + L-Homocysteine <=> L-Cystathionine. Reaction R01290. No gene is listed for this step.

## CMP-KDO biosynthesis, ribulose-5P => CMP-KDO (module M00063, partly present)
Step 1: D-Ribulose 5-phosphate <=> D-Arabinose 5-phosphate. Reaction R01530. No gene is listed for this step.
Step 2: D-Arabinose 5-phosphate <=> 3-Deoxy-D-manno-octulosonate 8-phosphate. 3-Deoxy-D-manno-octulosonate 8-phosphate + Orthophosphate <=> Phosphoenolpyruvate + D-Arabinose 5-phosphate + H2O (R03254, EC 2.5.1.55). Catalysed by 2-dehydro-3-deoxyphosphooctonate aldolase (KDO 8-P synthase): FPL18_17360.
Step 3: 3-Deoxy-D-manno-octulosonate 8-phosphate <=> 3-Deoxy-D-manno-octulosonate. 3-Deoxy-D-manno-octulosonate 8-phosphate + H2O <=> 3-Deoxy-D-manno-octulosonate + Orthophosphate (R03350, EC 3.1.3.45). Catalysed by 3-deoxy-D-manno-octulosonate 8-phosphate phosphatase (KDO 8-P phosphatase): FPL18_13005.
Step 4: 3-Deoxy-D-manno-octulosonate <=> CMP-3-deoxy-D-manno-octulosonate. CTP + 3-Deoxy-D-manno-octulosonate <=> Diphosphate + CMP-3-deoxy-D-manno-octulosonate (R03351, EC 2.7.7.38). Catalysed by 3-deoxy-manno-octulosonate cytidylyltransferase (CMP-KDO synthetase): kdsB (FPL18_17835).

## C1-unit interconversion, prokaryotes (module M00140, partly present)
Step 1: Tetrahydrofolate <=> 5,10-Methylenetetrahydrofolate. 5,10-Methylenetetrahydrofolate + Glycine + H2O <=> Tetrahydrofolate + L-Serine (R00945, EC 2.1.2.1). Catalysed by glycine hydroxymethyltransferase: FPL18_18410.
Step 2: 5,10-Methylenetetrahydrofolate <=> 5,10-Methenyltetrahydrofolate. 5,10-Methylenetetrahydrofolate + NADP+ <=> 5,10-Methenyltetrahydrofolate + NADPH (R01220, EC 1.5.1.5). Catalysed by methylenetetrahydrofolate dehydrogenase (NADP+) / methenyltetrahydrofolate cyclohydrolase: folD (FPL18_11780).
Step 3: 5,10-Methenyltetrahydrofolate <=> 10-Formyltetrahydrofolate. 5,10-Methenyltetrahydrofolate + H2O <=> 10-Formyltetrahydrofolate + H+ (R01655, EC 3.5.4.9). Catalysed by methylenetetrahydrofolate dehydrogenase (NADP+) / methenyltetrahydrofolate cyclohydrolase: folD.
Step 4: 10-Formyltetrahydrofolate <=> Tetrahydrofolate. Reaction R00943. No gene is listed for this step.

## Assimilatory sulfate reduction, sulfate => H2S (module M00176, partly present)
Step 1: Sulfate <=> Adenylyl sulfate. ATP + Sulfate <=> Diphosphate + Adenylyl sulfate (R00529, EC 2.7.7.4). Catalysed by sulfate adenylyltransferase subunit 1: cysN (FPL18_12860); sulfate adenylyltransferase subunit 2: cysD (FPL18_12855).
Step 2: Adenylyl sulfate <=> 3'-Phosphoadenylyl sulfate. Reaction R00509. No gene is listed for this step.
Step 3: 3'-Phosphoadenylyl sulfate <=> Sulfite. Thioredoxin + 3'-Phosphoadenylyl sulfate <=> Thioredoxin disulfide + Sulfite + Adenosine 3',5'-bisphosphate (R02021, EC 1.8.4.8). Catalysed by phosphoadenosine phosphosulfate reductase: FPL18_10945.
Step 4: Sulfite <=> Hydrogen sulfide. Hydrogen sulfide + 3 NADP+ + 3 H2O <=> Sulfite + 3 NADPH + 3 H+ (R00858, EC 1.8.1.2). Catalysed by sulfite reductase (NADPH) flavoprotein alpha-component: FPL18_10755; sulfite reductase (NADPH) hemoprotein beta-component: FPL18_10515.

## Isoleucine biosynthesis, pyruvate => 2-oxobutanoate (module M00535, partly present)
Step 1: Pyruvate <=> (R)-2-Methylmalate. Reaction R07399. No gene is listed for this step.
Step 2: (R)-2-Methylmalate <=> 2-Methylmaleate. (R)-2-Methylmalate <=> 2-Methylmaleate + H2O (R03896, EC 4.2.1.35). Catalysed by 3-isopropylmalate/(R)-2-methylmalate dehydratase large subunit: leuC; 3-isopropylmalate/(R)-2-methylmalate dehydratase small subunit: leuD.
Step 3: 2-Methylmaleate <=> D-erythro-3-Methylmalate. 2-Methylmaleate + H2O <=> D-erythro-3-Methylmalate (R03898, EC 4.2.1.35). Catalysed by 3-isopropylmalate/(R)-2-methylmalate dehydratase large subunit: leuC; 3-isopropylmalate/(R)-2-methylmalate dehydratase small subunit: leuD.
Step 4: D-erythro-3-Methylmalate <=> 2-Oxobutanoate. 2-Oxobutanoate + CO2 + NADH + H+ <=> D-erythro-3-Methylmalate + NAD+ (R00994, EC 1.1.1.85). Catalysed by 3-isopropylmalate dehydrogenase: leuB.

## Assimilatory nitrate reduction, nitrate => ammonia (module M00531, partly present)
Step 1: Nitrate <=> Nitrite. Nitrite + Acceptor + H2O <=> Nitrate + Reduced acceptor (R00798, EC 1.7.99.-). Catalysed by assimilatory nitrate reductase catalytic subunit: FPL18_15315.
Step 2: Nitrite <=> Ammonia. Ammonia + 3 NAD+ + 2 H2O <=> Nitrite + 3 NADH + 3 H+ (R00787, EC 1.7.1.15, 1.7.1.4). Catalysed by nitrite reductase (NADH) large subunit: nirB (FPL18_15305); nitrite reductase [NAD(P)H] large subunit: nirD (FPL18_15310). Alternatively: Ammonia + 3 NADP+ + 2 H2O <=> Nitrite + 3 NADPH + 3 H+ (R00789, EC 1.7.1.4). Catalysed by nitrite reductase [NAD(P)H] large subunit: nirD.

## Fatty acid biosynthesis, initiation (module M00082, partly present)
Step 1: Acetyl-CoA <=> Malonyl-CoA. ATP + Acetyl-CoA + HCO3- <=> ADP + Orthophosphate + Malonyl-CoA (R00742, EC 6.4.1.2). Catalysed by acetyl-CoA carboxylase, biotin carboxylase subunit: accC (FPL18_15275); acetyl-CoA carboxylase carboxyl transferase subunit alpha: FPL18_03610; acetyl-CoA carboxylase carboxyl transferase subunit beta: FPL18_10390; acetyl-CoA carboxylase biotin carboxyl carrier protein: accB (FPL18_15280); acetyl-CoA/propionyl-CoA/long-chain acyl-CoA carboxylase, biotin carboxylase, biotin carboxyl carrier protein: FPL18_13110.
Step 2: Malonyl-CoA <=> Malonyl-[acyl-carrier protein]. Malonyl-CoA + Acyl-carrier protein <=> CoA + Malonyl-[acyl-carrier protein] (R01626, EC 2.3.1.39). Catalysed by [acyl-carrier-protein] S-malonyltransferase: fabD (FPL18_02540).
Step 3: From the substrate of step 1: Acetyl-CoA <=> Acetyl-[acyl-carrier protein]. Reaction R01624. No gene is listed for this step.
Step 4: Acetyl-[acyl-carrier protein] + Malonyl-[acyl-carrier protein] <=> Acetoacetyl-[acp]. Reaction R04355 (FPL18_02340, FPL18_10030, FPL18_10045), as in step 1 of module M00083.

## Guanine ribonucleotide degradation, GMP => Urate (module M00959, partly present)
Step 1: GMP <=> Guanosine. GMP + H2O <=> Guanosine + Orthophosphate (R01227, EC 3.1.3.5, 3.1.3.-). Catalysed by 5'-nucleotidase: FPL18_10355; 5'/3'-nucleotidase: surE; GMP/IMP 5'-nucleotidase: FPL18_14220.
Step 2: Guanosine <=> Guanine. Guanosine + Orthophosphate <=> Guanine + alpha-D-Ribose 1-phosphate (R02147, EC 2.4.2.1). Catalysed by purine-nucleoside/S-methyl-5'-thioadenosine phosphorylase / adenosine deaminase: pgeF; purine/pyrimidine-nucleoside phosphorylase: FPL18_05160.
Step 3: Guanine <=> Xanthine. Guanine + H2O <=> Xanthine + Ammonia (R01676, EC 3.5.4.3). Catalysed by guanine deaminase: guaD (FPL18_06960), FPL18_14005.
Step 4: Xanthine <=> Urate. Reaction R02103 or R02107. No gene is listed for this step.

## Dimethylsulfoniopropionate (DMSP) degradation, cleavage pathway, DMSP => acetyl-CoA (module M00991, partly present)
Step 1: S,S-Dimethyl-beta-propiothetin <=> Dimethyl sulfide + 3-Hydroxypropanoate. Reaction R13452. No gene is listed for this step.
Step 2: 3-Hydroxypropanoate <=> 3-Oxopropanoate (R13457). Catalysed by 3-hydroxypropionate dehydrogenase: FPL18_15170.
Step 3: 3-Oxopropanoate <=> Acetyl-CoA. 3-Oxopropanoate + CoA + NAD+ <=> Acetyl-CoA + CO2 + NADH + H+ (R00705, EC 1.2.1.18, 1.2.1.27). Catalysed by malonate-semialdehyde dehydrogenase (acetylating) / methylmalonate-semialdehyde dehydrogenase: FPL18_06315, FPL18_13800, FPL18_15165. Alternatively: 3-Oxopropanoate + CoA + NADP+ <=> Acetyl-CoA + CO2 + NADPH + H+ (R00706, EC 1.2.1.18). Catalysed by malonate-semialdehyde dehydrogenase (acetylating) / methylmalonate-semialdehyde dehydrogenase: FPL18_06315, FPL18_13800, FPL18_15165.

## C10-C20 isoprenoid biosynthesis, bacteria (module M00364, partly present)
Step 1: Dimethylallyl diphosphate + Isopentenyl diphosphate <=> Geranyl diphosphate. Dimethylallyl diphosphate + Isopentenyl diphosphate <=> Diphosphate + Geranyl diphosphate (R01658, EC 2.5.1.1). Catalysed by farnesyl diphosphate synthase: FPL18_11050.
Step 2: Geranyl diphosphate + Isopentenyl diphosphate <=> trans,trans-Farnesyl diphosphate. Geranyl diphosphate + Isopentenyl diphosphate <=> Diphosphate + trans,trans-Farnesyl diphosphate (R02003, EC 2.5.1.10). Catalysed by farnesyl diphosphate synthase: FPL18_11050.
Step 3: trans,trans-Farnesyl diphosphate + Isopentenyl diphosphate <=> Geranylgeranyl diphosphate. Reaction R02061. No gene is listed for this step.

## GABA biosynthesis, prokaryotes, putrescine => GABA (module M00136, partly present)
Step 1: Putrescine <=> gamma-L-Glutamylputrescine. ATP + L-Glutamate + Putrescine <=> ADP + Orthophosphate + gamma-L-Glutamylputrescine (R07414, EC 6.3.1.11). Catalysed by gamma-glutamylputrescine synthase: FPL18_11030.
Step 2: gamma-L-Glutamylputrescine <=> gamma-Glutamyl-gamma-aminobutyraldehyde. gamma-L-Glutamylputrescine + H2O + Oxygen <=> gamma-Glutamyl-gamma-aminobutyraldehyde + Ammonia + Hydrogen peroxide (R07415, EC 1.4.3.-). Catalysed by gamma-glutamylputrescine oxidase: FPL18_14740.
Step 3: gamma-Glutamyl-gamma-aminobutyraldehyde <=> 4-(L-gamma-Glutamylamino)butanoate. Reaction R07417 or R07418. No gene is listed for this step.
Step 4: 4-(L-gamma-Glutamylamino)butanoate <=> 4-Aminobutanoate. Reaction R07419. No gene is listed for this step.

## Acylglycerol degradation (module M00098, partly present)
Step 1: Triacylglycerol <=> 1,2-Diacyl-sn-glycerol. Triacylglycerol + H2O <=> 1,2-Diacyl-sn-glycerol + Fatty acid (R02250, EC 3.1.1.3). Catalysed by triacylglycerol lipase: FPL18_18275.
Step 2: 1,2-Diacyl-sn-glycerol <=> 1-Acylglycerol. 1,2-Diacyl-sn-glycerol + H2O <=> 1-Acylglycerol + Fatty acid (R02687, EC 3.1.1.3). Catalysed by triacylglycerol lipase: FPL18_18275.
Step 3: 1-Acylglycerol <=> Glycerol. Reaction R01351. No gene is listed for this step.

## UDP-Glc biosynthesis, Glc => UDP-Glc (module M00549, partly present)
Step 1: alpha-D-Glucose <=> alpha-D-Glucose 6-phosphate. Reaction R01786 or R02189. No gene is listed for this step.
Step 2: alpha-D-Glucose 6-phosphate <=> D-Glucose 1-phosphate. D-Glucose 1-phosphate <=> alpha-D-Glucose 6-phosphate (R00959, EC 5.4.2.2). Catalysed by phosphomannomutase / phosphoglucomutase: FPL18_02225.
Step 3: D-Glucose 1-phosphate <=> UDP-glucose. UTP + D-Glucose 1-phosphate <=> Diphosphate + UDP-glucose (R00289, EC 2.7.7.9). Catalysed by UTP--glucose-1-phosphate uridylyltransferase: galU (FPL18_06570).

## Toluene degradation, toluene => benzoate (module M00538, partly present)
Step 1: Toluene <=> Benzyl alcohol. Reaction R02550. No gene is listed for this step.
Step 2: Benzyl alcohol <=> Benzaldehyde. Benzyl alcohol + NAD+ <=> Benzaldehyde + NADH + H+ (R01763, EC 1.1.1.90). Catalysed by aryl-alcohol dehydrogenase: FPL18_15815.
Step 3: Benzaldehyde <=> Benzoate. Benzaldehyde + NAD+ + H2O <=> Benzoate + NADH + H+ (R01419, EC 1.2.1.28). Catalysed by benzaldehyde dehydrogenase (NAD): FPL18_15810.

## Dimethylsulfoniopropionate (DMSP) degradation, demethylation pathway, DMSP => methanethiol (module M00990, partly present)
Step 1: S,S-Dimethyl-beta-propiothetin <=> 3-(Methylthio)propanoate. Reaction R10333. No gene is listed for this step.
Step 2: 3-(Methylthio)propanoate <=> 3-(Methylthio)propanoyl-CoA. ATP + 3-(Methylthio)propanoate + CoA <=> AMP + Diphosphate + 3-(Methylthio)propanoyl-CoA (R10820, EC 6.2.1.44). Catalysed by 3-(methylthio)propionyl---CoA ligase: FPL18_03725.
Step 3: 3-(Methylthio)propanoyl-CoA <=> 3-(Methylthio)acryloyl-CoA. 3-(Methylthio)propanoyl-CoA + Acceptor <=> 3-(Methylthio)acryloyl-CoA + Reduced acceptor (R11130, EC 1.3.99.41). Catalysed by 3-(methylsulfanyl)propanoyl-CoA dehydrogenase: FPL18_08950, FPL18_10270, FPL18_10275.
Step 4: 3-(Methylthio)acryloyl-CoA <=> Methanethiol + Acetaldehyde. Reaction R10936. No gene is listed for this step.

## Further reactions
* (25R)-3alpha,7alpha,12alpha-Trihydroxy-5beta-cholestan-26-oyl-CoA <=> (25S)-3alpha,7alpha,12alpha-Trihydroxy-5beta-cholestan-26-oyl-CoA (R08734, EC 5.1.99.4). Catalysed by alpha-methylacyl-CoA racemase: FPL18_10500.
* (25R)-3alpha,7alpha-Dihydroxy-5beta-cholestanoyl-CoA <=> (25S)-3alpha,7alpha-Dihydroxy-5beta-cholestanoyl-CoA (R08739, EC 5.1.99.4). Catalysed by alpha-methylacyl-CoA racemase: FPL18_10500.
* 3-Hydroxypropionyl-CoA <=> Propenoyl-CoA. 3-Hydroxypropionyl-CoA <=> Propenoyl-CoA + H2O (R03045, EC 4.2.1.17). Catalysed by enoyl-CoA hydratase: FPL18_06295, FPL18_15765; 3-hydroxyacyl-CoA dehydrogenase / enoyl-CoA hydratase / 3-hydroxybutyryl-CoA epimerase: FPL18_10470; 3-hydroxyacyl-CoA dehydrogenase / enoyl-CoA hydratase / 3-hydroxybutyryl-CoA epimerase / enoyl-CoA isomerase: fadB.
* Propanoyl-CoA <=> (S)-Methylmalonyl-CoA. ATP + Propanoyl-CoA + HCO3- <=> ADP + Orthophosphate + (S)-Methylmalonyl-CoA (R01859, EC 6.4.1.3). Catalysed by acetyl-CoA/propionyl-CoA/long-chain acyl-CoA carboxylase, biotin carboxylase, biotin carboxyl carrier protein: FPL18_13110.
* 3-Oxo-OPC8-CoA <=> OPC6-CoA. OPC6-CoA + Acetyl-CoA <=> CoA + 3-Oxo-OPC8-CoA (R07891, EC 2.3.1.16). Catalysed by acetyl-CoA acyltransferase: fadA.
* 3-Oxo-OPC6-CoA <=> OPC4-CoA. OPC4-CoA + Acetyl-CoA <=> CoA + 3-Oxo-OPC6-CoA (R07895, EC 2.3.1.16). Catalysed by acetyl-CoA acyltransferase: fadA.
* 3-Oxo-OPC4-CoA <=> (+)-7-Isojasmonic acid CoA. (+)-7-Isojasmonic acid CoA + Acetyl-CoA <=> CoA + 3-Oxo-OPC4-CoA (R07899, EC 2.3.1.16). Catalysed by acetyl-CoA acyltransferase: fadA.
* 2-Oxoglutarate <=> L-Glutamate. L-Glutamate + NADP+ + H2O <=> 2-Oxoglutarate + Ammonia + NADPH + H+ (R00248, EC 1.4.1.13, 1.4.1.3, 1.4.1.4). Catalysed by glutamate dehydrogenase (NAD(P)+): FPL18_01370, FPL18_18935; glutamate dehydrogenase (NADP+): FPL18_12310; glutamate synthase (NADPH) large chain: gltB (FPL18_08515); glutamate synthase (NADPH) small chain: FPL18_08520.
* D-Erythrose 4-phosphate + Glycerone phosphate <=> Sedoheptulose 1,7-bisphosphate. Sedoheptulose 1,7-bisphosphate <=> Glycerone phosphate + D-Erythrose 4-phosphate (R01829, EC 4.1.2.13). Catalysed by fructose-bisphosphate aldolase, class II: FPL18_17895.
* 5'-Methylthioadenosine <=> 5-Methylthio-D-ribose. 5'-Methylthioadenosine + H2O <=> Adenine + 5-Methylthio-D-ribose (R01401, EC 3.2.2.9). Catalysed by adenosylhomocysteine nucleosidase: FPL18_02870, FPL18_06755.
* 5'-Methylthioadenosine <=> S-Methyl-5-thio-D-ribose 1-phosphate. 5'-Methylthioadenosine + Orthophosphate <=> Adenine + S-Methyl-5-thio-D-ribose 1-phosphate (R01402, EC 2.4.2.28). Catalysed by purine-nucleoside/S-methyl-5'-thioadenosine phosphorylase / adenosine deaminase: pgeF.
* 4-Methylthio-2-oxobutanoic acid <=> L-Methionine. 4-Methylthio-2-oxobutanoic acid + L-Glutamate <=> L-Methionine + 2-Oxoglutarate (R07396, EC 2.6.1.57). Catalysed by aromatic-amino-acid transaminase: FPL18_06525.
* 5-Oxopentanoate <=> Glutarate. 5-Oxopentanoate + NAD+ + H2O <=> Glutarate + NADH + H+ (R02401, EC 1.2.1.20). Catalysed by succinate-semialdehyde dehydrogenase / glutarate-semialdehyde dehydrogenase: FPL18_13830, FPL18_19175.
* Glutaryl-CoA <=> Crotonoyl-CoA. Glutaryl-CoA + Electron-transferring flavoprotein <=> Crotonoyl-CoA + Reduced electron-transferring flavoprotein + CO2 (R02488, EC 1.3.8.6). Catalysed by glutaryl-CoA dehydrogenase: FPL18_13720.
* Hydroxypyruvate <=> D-Glycerate. D-Glycerate + NAD+ <=> Hydroxypyruvate + NADH + H+ (R01388, EC 1.1.1.81). Catalysed by glyoxylate/hydroxypyruvate/2-ketogluconate reductase: FPL18_13220.
* D-Glycerate <=> 2-Phospho-D-glycerate. D-Glycerate + ATP <=> 2-Phospho-D-glycerate + ADP (R08572, EC 2.7.1.165). Catalysed by glycerate 2-kinase: FPL18_00695.
* 2-Phosphoglycolate <=> Glycolate. 2-Phosphoglycolate + H2O <=> Glycolate + Orthophosphate (R01334, EC 3.1.3.18). Catalysed by phosphoglycolate phosphatase: FPL18_02515, FPL18_04730, FPL18_05405.
* Hydroxypyruvate <=> D-Glycerate. D-Glycerate + NADP+ <=> Hydroxypyruvate + NADPH + H+ (R01392, EC 1.1.1.79, 1.1.1.81). Catalysed by glyoxylate/hydroxypyruvate/2-ketogluconate reductase: FPL18_13220.
* Glycine <=> Ammonia. Glycine + Tetrahydrofolate + NAD+ <=> 5,10-Methylenetetrahydrofolate + Ammonia + CO2 + NADH + H+ (R01221, EC 1.4.1.27). Catalysed by dihydrolipoyl dehydrogenase: lpdA; glycine cleavage system H protein: gcvH (FPL18_14890).
* Uridine <=> alpha-D-Ribose 1-phosphate. Uridine + Orthophosphate <=> Uracil + alpha-D-Ribose 1-phosphate (R01876, EC 2.4.2.2). Catalysed by purine/pyrimidine-nucleoside phosphorylase: FPL18_05160.
* D-Ribulose 1-phosphate <=> Glycerone phosphate. D-Ribulose 1-phosphate <=> Glycerone phosphate + Glycolaldehyde (R12696, EC 4.1.2.17). Catalysed by L-fuculose-phosphate aldolase: FPL18_01825.
* Demethylmenaquinol <=> Menaquinol. Demethylmenaquinol + S-Adenosyl-L-methionine <=> Menaquinol + S-Adenosyl-L-homocysteine (R09736, EC 2.1.1.163). Catalysed by demethylmenaquinone methyltransferase / 2-methoxy-6-polyprenyl-1,4-benzoquinol methylase: ubiE.
* trans-Cinnamate <=> cis-3-(3-Carboxyethenyl)-3,5-cyclohexadiene-1,2-diol. trans-Cinnamate + Oxygen + NADH + H+ <=> cis-3-(3-Carboxyethenyl)-3,5-cyclohexadiene-1,2-diol + NAD+ (R06783, EC 1.14.12.19). Catalysed by 3-phenylpropionate/trans-cinnamate dioxygenase ferredoxin reductase component: FPL18_13930.
* Coproporphyrin III <=> Fe-coproporphyrin III. Fe-coproporphyrin III + 2 H+ <=> Coproporphyrin III + Fe2+ (R11329, EC 4.99.1.9). Catalysed by protoporphyrin/coproporphyrin ferrochelatase: FPL18_04855.
* 3-Hydroxy-L-kynurenine <=> 3-Hydroxyanthranilate. 3-Hydroxy-L-kynurenine + H2O <=> 3-Hydroxyanthranilate + L-Alanine (R02668, EC 3.7.1.3). Catalysed by kynureninase: kynU (FPL18_07975).
* D-Mannose 6-phosphate <=> D-Mannose 1-phosphate (R01818, EC 5.4.2.8). Catalysed by phosphomannomutase: FPL18_06550; phosphomannomutase / phosphoglucomutase: FPL18_02225.
* Oxaloacetate <=> L-Aspartate. L-Aspartate + 2-Oxoglutarate <=> Oxaloacetate + L-Glutamate (R00355, EC 2.6.1.1). Catalysed by aspartate aminotransferase: FPL18_12740.
* Pyruvate <=> L-Alanine. L-Alanine + 2-Oxoglutarate <=> Pyruvate + L-Glutamate (R00258, EC 2.6.1.2). Catalysed by alanine-synthesizing transaminase: FPL18_14460.
* Anthraniloyl-CoA <=> 2-Methylquinolin-4-ol. Anthraniloyl-CoA + 2 Malonyl-CoA <=> 2-Methylquinolin-4-ol + 3 CO2 + 3 CoA (R12049, EC 2.3.1.-). Catalysed by acyl carrier protein: acpP (FPL18_02530), FPL18_09970, FPL18_09975.
* Indoleglycerol phosphate <=> Indole. Indoleglycerol phosphate <=> Indole + D-Glyceraldehyde 3-phosphate (R02340, EC 4.2.1.20). Catalysed by tryptophan synthase alpha chain: FPL18_10385; tryptophan synthase beta chain: trpB.
* Acetate <=> Acetyl-CoA. ATP + Acetate + CoA <=> AMP + Diphosphate + Acetyl-CoA (R00235, EC 6.2.1.1). Catalysed by acetyl-CoA synthetase: FPL18_06305, acs (FPL18_07920).
* 5,10-Methylenetetrahydrofolate <=> 5-Methyltetrahydrofolate. 5-Methyltetrahydrofolate + NAD+ <=> 5,10-Methylenetetrahydrofolate + NADH + H+ (R07168, EC 1.5.1.54). Catalysed by methylenetetrahydrofolate reductase (NADH): metF (FPL18_00490).
* Thiamin monophosphate <=> Thiamine. Thiamin monophosphate + H2O <=> Thiamine + Orthophosphate (R02135, EC 3.1.3.1, 3.1.3.100). Catalysed by alkaline phosphatase: FPL18_09475, FPL18_09480; ribosome biogenesis GTPase / thiamine phosphate phosphatase: rsgA (FPL18_04140).
* 2-trans,6-trans-Farnesal <=> Farnesoic acid. 2-trans,6-trans-Farnesal + NAD+ + H2O <=> Farnesoic acid + NADH + H+ (R08146, EC 1.2.1.3). Catalysed by aldehyde dehydrogenase (NAD+): FPL18_15230.
* 3-Ureidopropionate <=> beta-Alanine. 3-Ureidopropionate + H2O <=> beta-Alanine + CO2 + Ammonia (R00905, EC 3.5.1.6). Catalysed by beta-ureidopropionase / N-carbamoyl-L-amino-acid hydrolase: FPL18_13845.
* (R)-3-Ureidoisobutyrate <=> (R)-3-Amino-2-methylpropanoate. (R)-3-Ureidoisobutyrate + H2O <=> (R)-3-Amino-2-methylpropanoate + CO2 + Ammonia (R04666, EC 3.5.1.6). Catalysed by beta-ureidopropionase / N-carbamoyl-L-amino-acid hydrolase: FPL18_13845.
